Phenylalanine metabolism in an organism or community that the file does not name
Subsystem of S31_minglc_871_04-11-2021 (andreas-wagner-uzh/community-assembly-2022), a genome-scale metabolic model of an organism or community that the file does not name. It holds 11 reactions.
The model file names no subsystems; reactions are grouped by the subsystem or pathway that their identifiers have in BiGG, VMH, KEGG or MetaCyc, so a group may be only a fragment of its pathway.

- H2O + Feruloyl-CoA ⇌ 4-Hydroxy-3-methoxyphenyl-beta-hydroxypropionyl-CoA in the cytosol. trans-feruloyl-CoA hydro-lyase, no gene assigned.
- L-Phenylalanine → NH3 + cinnm in the cytosol. L-Phenylalanine ammonia-lyase, no gene assigned.
- NADPH + O2 + H+ + cinnm → H2O + NADP + trans-2-Hydroxycinnamate in the cytosol. trans-Cinnamate,NADPH:oxygen oxidoreductase (2-hydroxylating), no gene assigned.
- NAD + cenchddd → NADH + H+ + dhcinnm in the cytosol. 2,3-dihydroxycinnamate dehydrogenase, no gene assigned.
- O2 + dhcinnm → hkntd in the cytosol. 2,3-dihydroxycinnamate 1,2-dioxygenase, no gene assigned.
- H2O + hkntd → fum + op4en in the cytosol. 2-hydroxy-6-ketononotrienedioate hydrolase, no gene assigned.
- H2O + NAD + L-Phenylalanine ⇌ NADH + NH3 + H+ + phpyr in the cytosol. L-phenylalanine:NAD+ oxidoreductase (deaminating), no gene assigned.
- NADPH + O2 + H+ + Benzoate → H2O + NADP + SALC in the cytosol. benzoate,NADPH:oxygen oxidoreductase (2-hydroxylating), no gene assigned.
- 2 H2O + NAD + 4-Coumarate → NADH + Acetate + H+ + 4hbz in the cytosol. rxn00970, no gene assigned.
- L-Phenylalanine → CO2 + peamn in the cytosol. L-Phenylalanine carboxy-lyase, no gene assigned.
- H2O + O2 + peamn ⇌ NH3 + H2O2 + pacald in the cytosol. Phenethylamine:oxygen oxidoreductase (deaminating), no gene assigned.